Biosynthesis of nucleotide sugars - Leclercia sp. W17
KEGG pathway lee01250
Organism: Leclercia sp. W17 (Prokaryotes > Bacteria > Enterobacteria > Leclercia)
The steps and any description are KEGG's general ones. This genome's genes are matched to them by orthology.
Class: Pathway map

UDP-MurNAc biosynthesis, Fru-6P => UDP-MurNAc (module M00995, complete in this genome):
Step 1: D-Fructose 6-phosphate => D-Glucosamine 6-phosphate. L-Glutamine + D-Fructose 6-phosphate <=> L-Glutamate + D-Glucosamine 6-phosphate (R00768, EC 2.6.1.16). Catalysed by glutamine---fructose-6-phosphate transaminase (isomerizing): glmS (DVA44_23670).
Step 2: D-Glucosamine 6-phosphate => alpha-D-Glucosamine 1-phosphate. alpha-D-Glucosamine 1-phosphate <=> D-Glucosamine 6-phosphate (R02060, EC 5.4.2.10). Catalysed by phosphoglucosamine mutase: DVA44_02795.
Step 3: alpha-D-Glucosamine 1-phosphate => N-Acetyl-alpha-D-glucosamine 1-phosphate. Acetyl-CoA + alpha-D-Glucosamine 1-phosphate <=> CoA + N-Acetyl-alpha-D-glucosamine 1-phosphate (R05332, EC 2.3.1.157). Catalysed by bifunctional UDP-N-acetylglucosamine pyrophosphorylase / glucosamine-1-phosphate N-acetyltransferase: DVA44_23665.
Step 4: N-Acetyl-alpha-D-glucosamine 1-phosphate => UDP-N-acetyl-alpha-D-glucosamine. UTP + N-Acetyl-alpha-D-glucosamine 1-phosphate <=> Diphosphate + UDP-N-acetyl-alpha-D-glucosamine (R00416, EC 2.7.7.23). Catalysed by bifunctional UDP-N-acetylglucosamine pyrophosphorylase / glucosamine-1-phosphate N-acetyltransferase: DVA44_23665.
Step 5: UDP-N-acetyl-alpha-D-glucosamine => UDP-N-acetyl-3-(1-carboxyvinyl)-D-glucosamine. Phosphoenolpyruvate + UDP-N-acetyl-alpha-D-glucosamine <=> UDP-N-acetyl-3-(1-carboxyvinyl)-D-glucosamine + Orthophosphate (R00660, EC 2.5.1.7). Catalysed by UDP-N-acetylglucosamine 1-carboxyvinyltransferase: murA (DVA44_02720).
Step 6: UDP-N-acetyl-3-(1-carboxyvinyl)-D-glucosamine => UDP-N-acetylmuramate. UDP-N-acetylmuramate + NAD+ <=> UDP-N-acetyl-3-(1-carboxyvinyl)-D-glucosamine + NADH + H+ (R03191, EC 1.3.1.98). Catalysed by UDP-N-acetylmuramate dehydrogenase: DVA44_01085. Alternatively: UDP-N-acetylmuramate + NADP+ <=> UDP-N-acetyl-3-(1-carboxyvinyl)-D-glucosamine + NADPH + H+ (R03192, EC 1.3.1.98). Catalysed by UDP-N-acetylmuramate dehydrogenase: DVA44_01085.

ADP-LDmanHep biosynthesis, sedoheptulose-7P => ADP-LDmanHep (module M00064, complete in this genome):
Step 1: Sedoheptulose 7-phosphate <=> D-glycero-beta-D-manno-Heptose 7-phosphate (R05645, EC 5.3.1.28). Catalysed by D-sedoheptulose 7-phosphate isomerase: DVA44_19530.
Step 2: D-glycero-beta-D-manno-Heptose 7-phosphate => D-glycero-beta-D-manno-Heptose 1,7-bisphosphate. ATP + D-glycero-beta-D-manno-Heptose 7-phosphate <=> ADP + D-glycero-beta-D-manno-Heptose 1,7-bisphosphate (R05646, EC 2.7.1.167). Catalysed by D-beta-D-heptose 7-phosphate kinase / D-beta-D-heptose 1-phosphate adenosyltransferase: DVA44_03455.
Step 3: D-glycero-beta-D-manno-Heptose 1,7-bisphosphate => D-glycero-beta-D-manno-Heptose 1-phosphate. D-glycero-beta-D-manno-Heptose 1,7-bisphosphate + H2O <=> D-glycero-beta-D-manno-Heptose 1-phosphate + Orthophosphate (R05647, EC 3.1.3.82). Catalysed by D-glycero-D-manno-heptose 1,7-bisphosphate phosphatase: DVA44_19635.
Step 4: D-glycero-beta-D-manno-Heptose 1-phosphate => ADP-D-glycero-beta-D-manno-heptose. ATP + D-glycero-beta-D-manno-Heptose 1-phosphate <=> Diphosphate + ADP-D-glycero-beta-D-manno-heptose (R05644, EC 2.7.7.70). Catalysed by D-beta-D-heptose 7-phosphate kinase / D-beta-D-heptose 1-phosphate adenosyltransferase: DVA44_03455.
Step 5: ADP-D-glycero-beta-D-manno-heptose <=> ADP-L-glycero-beta-D-manno-heptose (R05176, EC 5.1.3.20). Catalysed by ADP-L-glycero-D-manno-heptose 6-epimerase: DVA44_00540.

CMP-KDO biosynthesis, ribulose-5P => CMP-KDO (module M00063, complete in this genome):
Step 1: D-Ribulose 5-phosphate => D-Arabinose 5-phosphate. D-Arabinose 5-phosphate <=> D-Ribulose 5-phosphate (R01530, EC 5.3.1.13). Catalysed by arabinose-5-phosphate isomerase: DVA44_02680, DVA44_20885.
Step 2: D-Arabinose 5-phosphate => 3-Deoxy-D-manno-octulosonate 8-phosphate. 3-Deoxy-D-manno-octulosonate 8-phosphate + Orthophosphate <=> Phosphoenolpyruvate + D-Arabinose 5-phosphate + H2O (R03254, EC 2.5.1.55). Catalysed by 2-dehydro-3-deoxyphosphooctonate aldolase (KDO 8-P synthase): DVA44_09830, DVA44_20910.
Step 3: 3-Deoxy-D-manno-octulosonate 8-phosphate => 3-Deoxy-D-manno-octulosonate. 3-Deoxy-D-manno-octulosonate 8-phosphate + H2O <=> 3-Deoxy-D-manno-octulosonate + Orthophosphate (R03350, EC 3.1.3.45). Catalysed by 3-deoxy-D-manno-octulosonate 8-phosphate phosphatase (KDO 8-P phosphatase): kdsC (DVA44_02675).
Step 4: 3-Deoxy-D-manno-octulosonate => CMP-3-deoxy-D-manno-octulosonate. CTP + 3-Deoxy-D-manno-octulosonate <=> Diphosphate + CMP-3-deoxy-D-manno-octulosonate (R03351, EC 2.7.7.38). Catalysed by 3-deoxy-manno-octulosonate cytidylyltransferase (CMP-KDO synthetase): DVA44_15985, DVA44_20915.

dTDP-D-Fuc4NAc biosynthesis, Glc-1P => dTDP-D-Fuc4NAc (module M01025, complete in this genome):
Step 1: D-Glucose 1-phosphate => dTDP-glucose. dTTP + D-Glucose 1-phosphate <=> Diphosphate + dTDP-glucose (R02328, EC 2.7.7.24). Catalysed by glucose-1-phosphate thymidylyltransferase: rfbA (DVA44_07930).
Step 2: dTDP-glucose => dTDP-4-oxo-6-deoxy-D-glucose. dTDP-glucose <=> dTDP-4-oxo-6-deoxy-D-glucose + H2O (R06513, EC 4.2.1.46). Catalysed by dTDP-glucose 4,6-dehydratase: rfbB (DVA44_07925).
Step 3: dTDP-4-oxo-6-deoxy-D-glucose => dTDP-4-amino-4,6-dideoxy-D-galactose. dTDP-4-amino-4,6-dideoxy-D-galactose + 2-Oxoglutarate <=> dTDP-4-oxo-6-deoxy-D-glucose + L-Glutamate (R04438, EC 2.6.1.59). Catalysed by dTDP-4-amino-4,6-dideoxygalactose transaminase: DVA44_22820.
Step 4: dTDP-4-amino-4,6-dideoxy-D-galactose => dTDP-4-acetamido-4,6-dideoxy-alpha-D-galactose. Acetyl-CoA + dTDP-4-amino-4,6-dideoxy-D-galactose <=> CoA + dTDP-4-acetamido-4,6-dideoxy-alpha-D-galactose (R10142, EC 2.3.1.210). Catalysed by dTDP-4-amino-4,6-dideoxy-D-galactose acyltransferase: DVA44_22825.

UDP-Glc biosynthesis, Glc => UDP-Glc (module M00549, complete in this genome):
Step 1: alpha-D-Glucose => alpha-D-Glucose 6-phosphate. ATP + alpha-D-Glucose <=> ADP + alpha-D-Glucose 6-phosphate (R01786, EC 2.7.1.2). Catalysed by glucokinase: DVA44_06590.
Step 2: alpha-D-Glucose 6-phosphate => D-Glucose 1-phosphate. D-Glucose 1-phosphate <=> alpha-D-Glucose 6-phosphate (R00959, EC 5.4.2.2). Catalysed by phosphoglucomutase: DVA44_17330.
Step 3: D-Glucose 1-phosphate => UDP-glucose. UTP + D-Glucose 1-phosphate <=> Diphosphate + UDP-glucose (R00289, EC 2.7.7.9). Catalysed by UTP--glucose-1-phosphate uridylyltransferase: galF (DVA44_07920), DVA44_09990.

GDP-Man biosynthesis, Fru-6P => GDP-Man (module M01000, complete in this genome):
Step 1: D-Fructose 6-phosphate <=> D-Mannose 6-phosphate. D-Mannose 6-phosphate <=> D-Fructose 6-phosphate (R00772, EC 5.3.1.8). Catalysed by mannose-6-phosphate isomerase: DVA44_13130.
Step 2: D-Mannose 6-phosphate <=> D-Mannose 1-phosphate (R01818, EC 5.4.2.8). Catalysed by phosphomannomutase: DVA44_07890.
Step 3: D-Mannose 1-phosphate => GDP-mannose. GTP + D-Mannose 1-phosphate <=> Diphosphate + GDP-mannose (R00885, EC 2.7.7.13). Catalysed by mannose-1-phosphate guanylyltransferase: DVA44_07885.

UDP-Gal biosynthesis, Gal => UDP-Gal (module M00554, complete in this genome):
Step 1: alpha-D-Galactose => alpha-D-Galactose 1-phosphate. ATP + alpha-D-Galactose <=> ADP + alpha-D-Galactose 1-phosphate (R01092, EC 2.7.1.6). Catalysed by galactokinase: DVA44_17070.
Step 2: alpha-D-Galactose 1-phosphate => UDP-alpha-D-galactose. UDP-glucose + alpha-D-Galactose 1-phosphate <=> D-Glucose 1-phosphate + UDP-alpha-D-galactose (R00955, EC 2.7.7.12). Catalysed by UDPglucose--hexose-1-phosphate uridylyltransferase: galT (DVA44_17065).

GDP-L-Fuc biosynthesis, GDP-Man => GDP-L-Fuc (module M01016, complete in this genome):
Step 1: GDP-mannose => GDP-4-dehydro-6-deoxy-D-mannose. GDP-mannose <=> GDP-4-dehydro-6-deoxy-D-mannose + H2O (R00888, EC 4.2.1.47). Catalysed by GDPmannose 4,6-dehydratase: gmd (DVA44_07865).
Step 2: GDP-4-dehydro-6-deoxy-D-mannose => GDP-L-fucose. GDP-L-fucose + NADP+ <=> GDP-4-dehydro-6-deoxy-D-mannose + NADPH + H+ (R05692, EC 1.1.1.271). Catalysed by GDP-L-fucose synthase: DVA44_07870.

UDP-GlcA/GalA biosynthesis, UDP-Glc => UDP-GlcA => UDP-GalA (module M00999, complete in this genome):
Step 1: UDP-glucose => UDP-glucuronate. UDP-glucose + H2O + 2 NAD+ <=> UDP-glucuronate + 2 NADH + 2 H+ (R00286, EC 1.1.1.22). Catalysed by UDPglucose 6-dehydrogenase: DVA44_07990.
Step 2: UDP-glucuronate <=> UDP-D-galacturonate (R01385, EC 5.1.3.6). Catalysed by UDP-glucuronate 4-epimerase: DVA44_07995.

UDP-ManNAcA biosynthesis, UDP-GlcNAc => UDP-ManNAcA (module M01014, complete in this genome):
Step 1: UDP-N-acetyl-alpha-D-glucosamine <=> UDP-N-acetyl-D-mannosamine (R00420, EC 5.1.3.14). Catalysed by UDP-N-acetylglucosamine 2-epimerase (non-hydrolysing): DVA44_22835.
Step 2: UDP-N-acetyl-D-mannosamine => UDP-N-acetyl-D-mannosaminouronate. UDP-N-acetyl-D-mannosamine + 2 NAD+ + H2O <=> UDP-N-acetyl-D-mannosaminouronate + 2 NADH + 2 H+ (R03317, EC 1.1.1.336). Catalysed by UDP-N-acetyl-D-mannosaminuronic acid dehydrogenase: DVA44_22830.

GDP-DDmanHep biosynthesis, sedoheptulose-7P => GDP-DDmanHep (module M01028, partly present):
Step 1: Sedoheptulose 7-phosphate <=> D-glycero-alpha-D-manno-Heptose 7-phosphate (R09769, EC 5.3.1.28). Catalysed by D-sedoheptulose 7-phosphate isomerase: DVA44_19530.
Step 2: D-glycero-alpha-D-manno-Heptose 7-phosphate => D-glycero-alpha-D-manno-Heptose 1,7-bisphosphate. Reaction R09770. No gene is listed for this step.
Step 3: D-glycero-alpha-D-manno-Heptose 1,7-bisphosphate => D-glycero-alpha-D-manno-Heptose 1-phosphate. D-glycero-alpha-D-manno-Heptose 1,7-bisphosphate + H2O <=> D-glycero-alpha-D-manno-Heptose 1-phosphate + Orthophosphate (R09771, EC 3.1.3.83). Catalysed by D-glycero-D-manno-heptose 1,7-bisphosphate phosphatase: DVA44_19635.
Step 4: D-glycero-alpha-D-manno-Heptose 1-phosphate => GDP-D-glycero-alpha-D-manno-heptose. Reaction R09772. No gene is listed for this step.

Further reactions:
  UDP-2-acetamido-3-amino-2,3-dideoxy-alpha-D-glucuronate => UDP-2,3-diacetamido-2,3-dideoxy-alpha-D-glucuronate. Acetyl-CoA + UDP-2-acetamido-3-amino-2,3-dideoxy-alpha-D-glucuronate <=> CoA + UDP-2,3-diacetamido-2,3-dideoxy-alpha-D-glucuronate (R10100, EC 2.3.1.201). Catalysed by UDP-2-acetamido-3-amino-2,3-dideoxy-glucuronate N-acetyltransferase: DVA44_07940.
  1,6-Anhydro-N-acetyl-beta-muramate => N-Acetylmuramic acid 6-phosphate. ATP + 1,6-Anhydro-N-acetyl-beta-muramate + H2O <=> ADP + N-Acetylmuramic acid 6-phosphate (R12755, EC 2.7.1.170). Catalysed by anhydro-N-acetylmuramic acid kinase: DVA44_13610.
  UDP-glucose <=> UDP-alpha-D-galactose (R00291, EC 5.1.3.2). Catalysed by UDP-glucose 4-epimerase: galE (DVA44_07980), galE (DVA44_17060), galE (DVA44_21980).
  D-Glucose 1-phosphate => ADP-glucose. ATP + D-Glucose 1-phosphate <=> Diphosphate + ADP-glucose (R00948, EC 2.7.7.27). Catalysed by glucose-1-phosphate adenylyltransferase: glgC (DVA44_01585).
  alpha-D-Glucose 6-phosphate <=> D-Fructose 6-phosphate (R13199, EC 5.3.1.9). Catalysed by glucose-6-phosphate isomerase: DVA44_22430.
  D-Fructose => D-Fructose 6-phosphate. ATP + D-Fructose <=> ADP + D-Fructose 6-phosphate (R00760, EC 2.7.1.4). Catalysed by fructokinase: DVA44_18845.

Modules complete in this genome:
  CMP-KDO biosynthesis, ribulose-5P => CMP-KDO (M00063)
  ADP-LDmanHep biosynthesis, sedoheptulose-7P => ADP-LDmanHep (M00064)
  UDP-Glc biosynthesis, Glc => UDP-Glc (M00549)
  UDP-Gal biosynthesis, Gal => UDP-Gal (M00554)
  UDP-GlcNAc biosynthesis, prokaryotes, Fru-6P => UDP-GlcNAc (M00909)
  UDP-MurNAc biosynthesis, Fru-6P => UDP-MurNAc (M00995)
  GDP-L-Fuc biosynthesis, GDP-Man => GDP-L-Fuc (M01016)
  UDP-GlcA/GalA biosynthesis, UDP-Glc => UDP-GlcA => UDP-GalA (M00999)
  UDP-ManNAcA biosynthesis, UDP-GlcNAc => UDP-ManNAcA (M01014)
  dTDP-D-Fuc4NAc biosynthesis, Glc-1P => dTDP-D-Fuc4NAc (M01025)
  GDP-Man biosynthesis, Fru-6P => GDP-Man (M01000)
